Pathway: Folate transport and metabolism - Mycobacterium tuberculosis HKBS1
KEGG pathway mtq04981
Organism: Mycobacterium tuberculosis HKBS1 (Prokaryotes > Bacteria > Actinomycetota > Mycobacterium)
Derived from the reference map by orthology, which does not show that the pathway is active here.
Class: Organismal Systems > Digestive system

Genes:
  HKBS1_1044: hypothetical protein [K01934; EC 6.3.3.2]
  dfrA (HKBS1_2914): dihydrofolate reductase [K00287; EC 1.5.1.3]
  glyA2 (HKBS1_0077): serine hydroxymethyltransferase 2 [K00600; EC 2.1.2.1]
  glyA (HKBS1_1160): serine hydroxymethyltransferase [K00600; EC 2.1.2.1]
  thyA (HKBS1_2915): thymidylate synthase [K00560; EC 2.1.1.45]
  mmuM (HKBS1_2603): homocysteine methyltransferase [K00547; EC 2.1.1.10]
  metH (HKBS1_2247): 5-methyltetrahydrofolate-homocysteine methyltransferase [K00548; EC 2.1.1.13]
